Pathway: Biosynthesis of secondary metabolites - Tachyglossus aculeatus (Australian echidna) (part 1 of 3)
KEGG pathway tacu01110
Organism: Tachyglossus aculeatus (Australian echidna) (Eukaryotes > Animals > Mammals > Monotremata)
Projected from a reference pathway through KEGG orthologs, so not all of it need apply to this organism.
Only part of this genome's gene assignments is listed here.
Class: Pathway map

## C5 isoprenoid biosynthesis, mevalonate pathway (module M00095, complete in this genome)
(1) Acetyl-CoA <=> Acetoacetyl-CoA. 2 Acetyl-CoA <=> CoA + Acetoacetyl-CoA (R00238, EC 2.3.1.16, 2.3.1.9). Catalysed by acetyl-CoA C-acetyltransferase: ACAT1 (119941201), ACAT2 (119945210); acetyl-CoA acyltransferase 2: ACAA2 (119925500); acetyl-CoA acyltransferase: HADHB (119932313); acetyl-CoA acyltransferase 1: ACAA1 (119936111).
(2) Acetoacetyl-CoA + Acetyl-CoA <=> (S)-3-Hydroxy-3-methylglutaryl-CoA. (S)-3-Hydroxy-3-methylglutaryl-CoA + CoA <=> Acetyl-CoA + H2O + Acetoacetyl-CoA (R01978, EC 2.3.3.10). Catalysed by hydroxymethylglutaryl-CoA synthase: HMGCS1 (119925516), HMGCS2 (119938795).
(3) (S)-3-Hydroxy-3-methylglutaryl-CoA <=> (R)-Mevalonate. (R)-Mevalonate + CoA + 2 NADP+ <=> (S)-3-Hydroxy-3-methylglutaryl-CoA + 2 NADPH + 2 H+ (R02082, EC 1.1.1.34). Catalysed by hydroxymethylglutaryl-CoA reductase (NADPH): HMGCR (119944594).
(4) (R)-Mevalonate <=> (R)-5-Phosphomevalonate. ATP + (R)-Mevalonate <=> ADP + (R)-5-Phosphomevalonate (R02245, EC 2.7.1.36). Catalysed by mevalonate kinase: MVK (119942739).
(5) (R)-5-Phosphomevalonate <=> (R)-5-Diphosphomevalonate. ATP + (R)-5-Phosphomevalonate <=> ADP + (R)-5-Diphosphomevalonate (R03245, EC 2.7.4.2). Catalysed by phosphomevalonate kinase: PMVK (119947331).
(6) (R)-5-Diphosphomevalonate <=> Isopentenyl diphosphate. ATP + (R)-5-Diphosphomevalonate <=> ADP + Orthophosphate + Isopentenyl diphosphate + CO2 (R01121, EC 4.1.1.33). Catalysed by diphosphomevalonate decarboxylase: MVD (119934431).
(7) Isopentenyl diphosphate <=> Dimethylallyl diphosphate (R01123, EC 5.3.3.2). Catalysed by isopentenyl-diphosphate Delta-isomerase: IDI1 (119936363).

## C10-C20 isoprenoid biosynthesis, non-plant eukaryotes (module M00367, complete in this genome)
(1) Dimethylallyl diphosphate + Isopentenyl diphosphate <=> Geranyl diphosphate. Dimethylallyl diphosphate + Isopentenyl diphosphate <=> Diphosphate + Geranyl diphosphate (R01658, EC 2.5.1.1). Catalysed by farnesyl diphosphate synthase: FDPS (119947073); geranylgeranyl diphosphate synthase, type III: GGPS1 (119941013).
(2) Geranyl diphosphate + Isopentenyl diphosphate <=> trans,trans-Farnesyl diphosphate. Geranyl diphosphate + Isopentenyl diphosphate <=> Diphosphate + trans,trans-Farnesyl diphosphate (R02003, EC 2.5.1.10). Catalysed by farnesyl diphosphate synthase: FDPS; geranylgeranyl diphosphate synthase, type III: GGPS1.
(3) trans,trans-Farnesyl diphosphate + Isopentenyl diphosphate <=> Geranylgeranyl diphosphate. trans,trans-Farnesyl diphosphate + Isopentenyl diphosphate <=> Diphosphate + Geranylgeranyl diphosphate (R02061, EC 2.5.1.29). Catalysed by geranylgeranyl diphosphate synthase, type III: GGPS1.

## Ergocalciferol biosynthesis, FPP => ergosterol/ergocalciferol (module M00102, partly present)
(1) trans,trans-Farnesyl diphosphate <=> Presqualene diphosphate. 2 trans,trans-Farnesyl diphosphate <=> Diphosphate + Presqualene diphosphate (R00702, EC 2.5.1.21). Catalysed by farnesyl-diphosphate farnesyltransferase: FDFT1 (119949534).
(2) Presqualene diphosphate <=> Squalene. Presqualene diphosphate + NADPH + H+ <=> Diphosphate + Squalene + NADP+ (R02872, EC 2.5.1.21). Catalysed by farnesyl-diphosphate farnesyltransferase: FDFT1.
(3) Squalene <=> (S)-2,3-Epoxysqualene. Squalene + Oxygen + [Reduced NADPH---hemoprotein reductase] <=> (S)-2,3-Epoxysqualene + [Oxidized NADPH---hemoprotein reductase] + H2O (R02874, EC 1.14.14.17). Catalysed by squalene monooxygenase: SQLE (119940343).
(4) (S)-2,3-Epoxysqualene <=> Lanosterol (R03199, EC 5.4.99.7). Catalysed by lanosterol synthase: LSS (119930821).
(5) Lanosterol <=> 4,4-Dimethyl-5alpha-cholesta-8,14,24-trien-3beta-ol. Lanosterol + 3 [Reduced NADPH---hemoprotein reductase] + 3 Oxygen <=> 4,4-Dimethyl-5alpha-cholesta-8,14,24-trien-3beta-ol + Formate + 3 [Oxidized NADPH---hemoprotein reductase] + 4 H2O (R05640, EC 1.14.14.154). Catalysed by sterol 14alpha-demethylase: 119946330.
(6) 4,4-Dimethyl-5alpha-cholesta-8,14,24-trien-3beta-ol <=> 14-Demethyllanosterol. 14-Demethyllanosterol + NADP+ <=> 4,4-Dimethyl-5alpha-cholesta-8,14,24-trien-3beta-ol + NADPH + H+ (R05639, EC 1.3.1.70). Catalysed by Delta14-sterol reductase: TM7SF2 (119943716); Delta14-sterol reductase (lamin-B receptor): LBR (119940728).
(7) 14-Demethyllanosterol <=> 4alpha-Methylzymosterol-4-carboxylate. 14-Demethyllanosterol + 6 Ferrocytochrome b5 + 3 Oxygen + 6 H+ <=> 4alpha-Methylzymosterol-4-carboxylate + 6 Ferricytochrome b5 + 4 H2O (R07509, EC 1.14.18.9). Catalysed by methylsterol monooxygenase: MSMO1 (119935851).
(8) 4alpha-Methylzymosterol-4-carboxylate <=> 3-Keto-4-methylzymosterol. 4alpha-Methylzymosterol-4-carboxylate + NADP+ <=> 3-Keto-4-methylzymosterol + NADPH + H+ + CO2 (R07494, EC 1.1.1.170). Catalysed by sterol-4alpha-carboxylate 3-dehydrogenase (decarboxylating): NSDHL (119929755).
(9) 3-Keto-4-methylzymosterol <=> 4alpha-Methylzymosterol. 3-Keto-4-methylzymosterol + NADPH + H+ <=> 4alpha-Methylzymosterol + NADP+ (R07495, EC 1.1.1.270). Catalysed by 17beta-estradiol 17-dehydrogenase / 3beta-hydroxysteroid 3-dehydrogenase: HSD17B7 (119938384).
(10) 4alpha-Methylzymosterol <=> 4alpha-Carboxy-5alpha-cholesta-8,24-dien-3beta-ol. 4alpha-Methylzymosterol + 6 Ferrocytochrome b5 + 3 Oxygen + 6 H+ <=> 4alpha-Carboxy-5alpha-cholesta-8,24-dien-3beta-ol + 6 Ferricytochrome b5 + 4 H2O (R12403, EC 1.14.18.9). Catalysed by methylsterol monooxygenase: MSMO1.
(11) 4alpha-Carboxy-5alpha-cholesta-8,24-dien-3beta-ol <=> Zymosterone. 4alpha-Carboxy-5alpha-cholesta-8,24-dien-3beta-ol + NADP+ <=> Zymosterone + NADPH + H+ + CO2 (R12404, EC 1.1.1.170). Catalysed by sterol-4alpha-carboxylate 3-dehydrogenase (decarboxylating): NSDHL.
(12) Zymosterone <=> Zymosterol. Zymosterone + NADPH + H+ <=> Zymosterol + NADP+ (R12405, EC 1.1.1.270). Catalysed by 17beta-estradiol 17-dehydrogenase / 3beta-hydroxysteroid 3-dehydrogenase: HSD17B7.
(13) Zymosterol <=> Fecosterol. Reaction R04427.
(14) Fecosterol => Episterol. Reaction R07497.
(15) Episterol <=> 5-Dehydroepisterol. Episterol + 2 Ferrocytochrome b5 + Oxygen + 2 H+ <=> 5-Dehydroepisterol + 2 Ferricytochrome b5 + 2 H2O (R07491, EC 1.14.19.20). Catalysed by Delta7-sterol 5-desaturase: SC5D (119934572).
(16) 5-Dehydroepisterol <=> Ergosta-5,7,22,24(28)-tetraen-3beta-ol. Reaction R07506.
(17) Ergosta-5,7,22,24(28)-tetraen-3beta-ol <=> Ergosterol. Reaction R05641.
(18) Ergosterol => Vitamin D2. Ergosterol + hn <=> Vitamin D2 (R03677). Non-enzymatic.

## Heme biosynthesis, plants and bacteria, glutamate => heme (module M00121, partly present)
(1) L-Glutamate <=> L-Glutamyl-tRNA(Glu). tRNA(Glu) + L-Glutamate + ATP <=> L-Glutamyl-tRNA(Glu) + Diphosphate + AMP (R05578, EC 6.1.1.17). Catalysed by glutamyl-tRNA synthetase: EARS2 (119942120); bifunctional glutamyl/prolyl-tRNA synthetase: EPRS1 (119940704).
(2) L-Glutamyl-tRNA(Glu) <=> (S)-4-Amino-5-oxopentanoate. Reaction R04109.
(3) (S)-4-Amino-5-oxopentanoate <=> 5-Aminolevulinate. Reaction R02272.
(4) 5-Aminolevulinate <=> Porphobilinogen. 2 5-Aminolevulinate <=> Porphobilinogen + 2 H2O (R00036, EC 4.2.1.24). Catalysed by porphobilinogen synthase: ALAD (119926623).
(5) Porphobilinogen <=> Hydroxymethylbilane. Reaction R00084.
(6) Hydroxymethylbilane <=> Uroporphyrinogen III. Hydroxymethylbilane <=> Uroporphyrinogen III + H2O (R03165, EC 4.2.1.75). Catalysed by uroporphyrinogen-III synthase: UROS (119925639).
(7) Uroporphyrinogen III <=> Coproporphyrinogen III. Uroporphyrinogen III <=> Coproporphyrinogen III + 4 CO2 (R03197, EC 4.1.1.37). Catalysed by uroporphyrinogen decarboxylase: UROD (119940221).
(8) Coproporphyrinogen III <=> Protoporphyrinogen IX. Coproporphyrinogen III + Oxygen <=> Protoporphyrinogen IX + 2 CO2 + 2 H2O (R03220, EC 1.3.3.3). Catalysed by coproporphyrinogen III oxidase: CPOX (119945278).
(9) Protoporphyrinogen IX <=> Protoporphyrin. Protoporphyrinogen IX + 3 Oxygen <=> Protoporphyrin + 3 Hydrogen peroxide (R03222, EC 1.3.3.4). Catalysed by protoporphyrinogen/coproporphyrinogen III oxidase: PPOX (119947157).
(10) Protoporphyrin <=> Heme. Protoporphyrin + Fe2+ <=> Heme + 2 H+ (R00310, EC 4.98.1.1). Catalysed by protoporphyrin/coproporphyrin ferrochelatase: FECH (119925840).

## Photorespiration (module M00532, partly present)
(1) D-Ribulose 1,5-bisphosphate <=> 2-Phosphoglycolate + 3-Phospho-D-glycerate. Reaction R03140.
(2) 2-Phosphoglycolate <=> Glycolate. 2-Phosphoglycolate + H2O <=> Glycolate + Orthophosphate (R01334, EC 3.1.3.18). Catalysed by phosphoglycolate phosphatase: PGP (119942782).
(3) Glycolate + Oxygen <=> Glyoxylate + Hydrogen peroxide (R00475, EC 1.1.3.15). Catalysed by (S)-2-hydroxy-acid oxidase: HAO1 (119932331), HAO2 (119938625).
(4) Hydrogen peroxide <=> Oxygen. 2 Hydrogen peroxide <=> Oxygen + 2 H2O (R00009, EC 1.11.1.6). Catalysed by catalase: CAT (119943317).
(5) From the product of step 3: Glyoxylate + L-Glutamate <=> 2-Oxoglutarate + Glycine. Glycine + 2-Oxoglutarate <=> Glyoxylate + L-Glutamate (R00372, EC 2.6.1.44). Catalysed by alanine-glyoxylate transaminase / (R)-3-amino-2-methylpropionate-pyruvate transaminase: AGXT2 (119925609); alanine-glyoxylate transaminase / serine-glyoxylate transaminase / serine-pyruvate transaminase: AGXT (119930931).
* Alternative to step 5: Glyoxylate => Glycine. L-Alanine + Glyoxylate <=> Pyruvate + Glycine (R00369, EC 2.6.1.44). Catalysed by alanine-glyoxylate transaminase / (R)-3-amino-2-methylpropionate-pyruvate transaminase: AGXT2; alanine-glyoxylate transaminase / serine-glyoxylate transaminase / serine-pyruvate transaminase: AGXT.
(6) Glycine <=> L-Serine. 5,10-Methylenetetrahydrofolate + Glycine + H2O <=> Tetrahydrofolate + L-Serine (R00945, EC 2.1.2.1). Catalysed by glycine hydroxymethyltransferase: SHMT2 (119933158), SHMT1 (119942761).
(7) L-Serine + Glyoxylate <=> Hydroxypyruvate + Glycine (R00588, EC 2.6.1.45). Catalysed by alanine-glyoxylate transaminase / serine-glyoxylate transaminase / serine-pyruvate transaminase: AGXT.
(8) Hydroxypyruvate <=> D-Glycerate. Reaction R01388 or R01392.
(9) D-Glycerate <=> 3-Phospho-D-glycerate. Reaction R01514.
(10) From the product of step 7: Glycine <=> Ammonia. Glycine + Tetrahydrofolate + NAD+ <=> 5,10-Methylenetetrahydrofolate + Ammonia + CO2 + NADH + H+ (R01221, EC 1.4.1.27). Catalysed by glycine cleavage system P protein (glycine dehydrogenase): GLDC (119948052); dihydrolipoyl dehydrogenase: DLD (119920945); glycine cleavage system T protein (aminomethyltransferase): AMT (119950205); glycine cleavage system H protein: GCSH (119935175).

## Ornithine-ammonia cycle (module M00978, partly present)
(1) Ammonia <=> L-Glutamine. ATP + L-Glutamate + Ammonia <=> ADP + Orthophosphate + L-Glutamine (R00253, EC 6.3.1.2). Catalysed by glutamine synthetase: GLUL (119938604), 119946620.
(2) L-Glutamine <=> Carbamoyl phosphate. 2 ATP + L-Glutamine + HCO3- + H2O <=> 2 ADP + Orthophosphate + L-Glutamate + Carbamoyl phosphate (R00575, EC 6.3.5.5). Catalysed by carbamoyl-phosphate synthase / aspartate carbamoyltransferase / dihydroorotase: CAD (119932217).
(3) Carbamoyl phosphate <=> L-Citrulline. Carbamoyl phosphate + L-Ornithine <=> Orthophosphate + L-Citrulline (R01398, EC 2.1.3.3). Catalysed by ornithine carbamoyltransferase: OTC (119940435).
(4) L-Citrulline <=> N-(L-Arginino)succinate. ATP + L-Citrulline + L-Aspartate <=> AMP + Diphosphate + N-(L-Arginino)succinate (R01954, EC 6.3.4.5). Catalysed by argininosuccinate synthase: ASS1 (119926754).
(5) N-(L-Arginino)succinate <=> L-Arginine. N-(L-Arginino)succinate <=> Fumarate + L-Arginine (R01086, EC 4.3.2.1). Catalysed by argininosuccinate lyase: ASL (119939181).
(6) L-Arginine <=> CO2 + Ammonia. Reaction R13308.

## Glyoxylate cycle (module M00012, partly present)
(1) Acetyl-CoA + Oxaloacetate <=> Citrate. Citrate + CoA <=> Acetyl-CoA + H2O + Oxaloacetate (R00351, EC 2.3.3.1). Catalysed by citrate synthase: CS (119933337).
(2) Citrate <=> cis-Aconitate. Citrate <=> cis-Aconitate + H2O (R01325, EC 4.2.1.3). Catalysed by aconitate hydratase: ACO2 (119936792), ACO1 (119947807).
(3) cis-Aconitate <=> Isocitrate. Isocitrate <=> cis-Aconitate + H2O (R01900, EC 4.2.1.3). Catalysed by aconitate hydratase: ACO2, ACO1.
(4) Isocitrate <=> Glyoxylate. Reaction R00479.
(5) Acetyl-CoA + Glyoxylate => (S)-Malate. Reaction R00472 or R00473 then R10612.
(6) (S)-Malate <=> Oxaloacetate. (S)-Malate + NAD+ <=> Oxaloacetate + NADH + H+ (R00342, EC 1.1.1.37). Catalysed by malate dehydrogenase: MDH1 (119932451); malate dehydrogenase: MDH2 (119939502).

## Further reactions
* Obtusifoliol <=> 4alpha-Methyl-5alpha-ergosta-8,14,24(28)-trien-3beta-ol. Obtusifoliol + 3 [Reduced NADPH---hemoprotein reductase] + 3 Oxygen <=> 4alpha-Methyl-5alpha-ergosta-8,14,24(28)-trien-3beta-ol + Formate + 3 [Oxidized NADPH---hemoprotein reductase] + 4 H2O (R05731, EC 1.14.14.154). Catalysed by sterol 14alpha-demethylase: 119946330.
* 4alpha-Methyl-5alpha-ergosta-8,14,24(28)-trien-3beta-ol <=> 4alpha-Methylfecosterol. 4alpha-Methyl-5alpha-ergosta-8,14,24(28)-trien-3beta-ol + NADPH + H+ <=> 4alpha-Methylfecosterol + NADP+ (R07483, EC 1.3.1.70). Catalysed by Delta14-sterol reductase: TM7SF2.
* 4alpha-Methylfecosterol <=> 24-Methylenelophenol (R07484, EC 5.3.3.5). Catalysed by cholestenol Delta-isomerase: EBP (119929871).
* Delta7-Avenasterol <=> 5-Dehydroavenasterol. Delta7-Avenasterol + 2 Ferrocytochrome b5 + Oxygen + 2 H+ <=> 5-Dehydroavenasterol + 2 Ferricytochrome b5 + 2 H2O (R07486, EC 1.14.19.20). Catalysed by Delta7-sterol 5-desaturase: SC5D.
* 5-Dehydroavenasterol <=> Isofucosterol (R07487, EC 1.3.1.21). Catalysed by 7-dehydrocholesterol reductase: DHCR7 (119943654).
* Isofucosterol <=> beta-Sitosterol. Isofucosterol + NADPH + H+ <=> beta-Sitosterol + NADP+ (R07488, EC 1.3.1.-). Catalysed by Delta24-sterol reductase: DHCR24 (119933590).
* 5-Dehydroepisterol <=> 24-Methylenecholesterol (R07492, EC 1.3.1.21). Catalysed by 7-dehydrocholesterol reductase: DHCR7.
* 24-Methylenecholesterol <=> Campesterol. 24-Methylenecholesterol + NADPH + H+ <=> Campesterol + NADP+ (R07493, EC 1.3.1.-). Catalysed by Delta24-sterol reductase: DHCR24.
* OPC8-CoA <=> trans-2-Enoyl-OPC8-CoA. OPC8-CoA + FAD <=> trans-2-Enoyl-OPC8-CoA + FADH2 (R07888, EC 1.3.3.6). Catalysed by acyl-CoA oxidase: ACOX1 (119922073), ACOX3 (119927255).
* 3-Oxo-OPC8-CoA <=> OPC6-CoA. OPC6-CoA + Acetyl-CoA <=> CoA + 3-Oxo-OPC8-CoA (R07891, EC 2.3.1.16). Catalysed by acetyl-CoA acyltransferase 1: ACAA1.
* OPC6-CoA <=> trans-2-Enoyl-OPC6-CoA. OPC6-CoA + FAD <=> trans-2-Enoyl-OPC6-CoA + FADH2 (R07892, EC 1.3.3.6). Catalysed by acyl-CoA oxidase: ACOX1, ACOX3.
* 3-Oxo-OPC6-CoA <=> OPC4-CoA. OPC4-CoA + Acetyl-CoA <=> CoA + 3-Oxo-OPC6-CoA (R07895, EC 2.3.1.16). Catalysed by acetyl-CoA acyltransferase 1: ACAA1.
* OPC4-CoA <=> trans-2-Enoyl-OPC4-CoA. OPC4-CoA + FAD <=> trans-2-Enoyl-OPC4-CoA + FADH2 (R07896, EC 1.3.3.6). Catalysed by acyl-CoA oxidase: ACOX1, ACOX3.
* 3-Oxo-OPC4-CoA <=> (+)-7-Isojasmonic acid CoA. (+)-7-Isojasmonic acid CoA + Acetyl-CoA <=> CoA + 3-Oxo-OPC4-CoA (R07899, EC 2.3.1.16). Catalysed by acetyl-CoA acyltransferase 1: ACAA1.
* Isopentenyl phosphate <=> Isopentenyl diphosphate. ATP + Isopentenyl phosphate <=> ADP + Isopentenyl diphosphate (R10093, EC 2.7.4.26). Catalysed by isopentenyl phosphate kinase: 119930966.
* 3-Methyl-2-oxobutanoic acid <=> L-Valine. L-Valine + 2-Oxoglutarate <=> 3-Methyl-2-oxobutanoic acid + L-Glutamate (R01214, EC 2.6.1.42). Catalysed by branched-chain amino acid aminotransferase: BCAT2 (119933233), BCAT1 (119949583).
* (S)-3-Methyl-2-oxopentanoic acid <=> L-Isoleucine. L-Isoleucine + 2-Oxoglutarate <=> (S)-3-Methyl-2-oxopentanoic acid + L-Glutamate (R02199, EC 2.6.1.42). Catalysed by branched-chain amino acid aminotransferase: BCAT2, BCAT1.
* Riboflavin <=> FMN. ATP + Riboflavin <=> ADP + FMN (R00549, EC 2.7.1.26). Catalysed by riboflavin kinase: RFK (119948058).
* FMN <=> FAD. ATP + FMN <=> Diphosphate + FAD (R00161, EC 2.7.7.2). Catalysed by FAD synthetase: FLAD1 (119947142).
* 4-Hydroxybenzoate + all-trans-Polyprenyl diphosphate <=> 4-Hydroxy-3-polyprenylbenzoate. all-trans-Polyprenyl diphosphate + 4-Hydroxybenzoate <=> 4-Hydroxy-3-polyprenylbenzoate + Diphosphate (R05000, EC 2.5.1.39). Catalysed by 4-hydroxybenzoate polyprenyltransferase: COQ2 (119939027).
* 2-Methoxy-6-all-trans-polyprenyl-1,4-benzoquinol <=> 5-Methoxy-2-methyl-3-(all-trans-polyprenyl)benzene-1,4-diol. S-Adenosyl-L-methionine + 2-Methoxy-6-all-trans-polyprenyl-1,4-benzoquinol <=> S-Adenosyl-L-homocysteine + 5-Methoxy-2-methyl-3-(all-trans-polyprenyl)benzene-1,4-diol (R09737, EC 2.1.1.201). Catalysed by 2-methoxy-6-polyprenyl-1,4-benzoquinol methylase: COQ5 (119942340).
* D-Fructose 6-phosphate <=> D-Mannose 6-phosphate. D-Mannose 6-phosphate <=> D-Fructose 6-phosphate (R00772, EC 5.3.1.8). Catalysed by mannose-6-phosphate isomerase: MPI (119945765).
* D-Mannose 6-phosphate <=> D-Mannose 1-phosphate (R01818, EC 5.4.2.8). Catalysed by phosphomannomutase: PMM1 (119937238), PMM2 (119941844).
* D-Mannose 1-phosphate <=> GDP-mannose. GTP + D-Mannose 1-phosphate <=> Diphosphate + GDP-mannose (R00885, EC 2.7.7.13). Catalysed by mannose-1-phosphate guanylyltransferase: GMPPA (119924858), GMPPB (119950367).
* L-Galactose <=> L-Galactono-1,4-lactone. L-Galactose + NAD+ <=> L-Galactono-1,4-lactone + NADH + H+ (R07675, EC 1.1.1.122). Catalysed by D-threo-aldose 1-dehydrogenase: HSD17B14 (119933234).
* Glycine <=> 5-Aminolevulinate. Succinyl-CoA + Glycine <=> 5-Aminolevulinate + CoA + CO2 (R00830, EC 2.3.1.37). Catalysed by 5-aminolevulinate synthase: ALAS2 (119929931), ALAS1 (119949206).
* L-Methionine <=> S-Adenosyl-L-methionine. Orthophosphate + Diphosphate + S-Adenosyl-L-methionine <=> ATP + L-Methionine + H2O (R00177, EC 2.5.1.6). Catalysed by S-adenosylmethionine synthetase: MAT2B (119919534), MAT1A (119925823), MAT2A (119934087).
* L-Tryptophan <=> Tryptamine. L-Tryptophan <=> Tryptamine + CO2 (R00685, EC 4.1.1.105, 4.1.1.28). Catalysed by aromatic-L-amino-acid/L-tryptophan decarboxylase: DDC (119940201).
* Amylose <=> Starch (R02110, EC 2.4.1.18). Catalysed by 1,4-alpha-glucan branching enzyme: GBE1 (119945092).
* L-Aspartate <=> beta-Alanine. L-Aspartate <=> beta-Alanine + CO2 (R00489, EC 4.1.1.15). Catalysed by glutamate decarboxylase: GAD1 (119932253), GAD2 (119936303), 119948824.
* dTDP-glucose <=> dTDP-4-oxo-6-deoxy-D-glucose. dTDP-glucose <=> dTDP-4-oxo-6-deoxy-D-glucose + H2O (R06513, EC 4.2.1.46). Catalysed by dTDP-glucose 4,6-dehydratase: TGDS (119939647).
* Phenylpyruvate <=> L-Phenylalanine. L-Phenylalanine + 2-Oxoglutarate <=> Phenylpyruvate + L-Glutamate (R00694, EC 2.6.1.1, 2.6.1.5). Catalysed by tyrosine aminotransferase: TAT (119934868); aspartate aminotransferase, cytoplasmic: GOT1 (119925691), GOT1L1 (119928655); aspartate aminotransferase, mitochondrial: GOT2 (119934605).
* 24-Methylenecholesterol <=> 24-epi-Campesterol. 24-Methylenecholesterol + NADPH + H+ <=> 24-epi-Campesterol + NADP+ (R11096, EC 1.3.1.-). Catalysed by Delta24-sterol reductase: DHCR24.
* trans,trans-Farnesyl diphosphate <=> ditrans,polycis-Polyprenyl diphosphate. trans,trans-Farnesyl diphosphate + n Isopentenyl diphosphate <=> ditrans,polycis-Polyprenyl diphosphate + n Diphosphate (R05556, EC 2.5.1.87). Catalysed by ditrans,polycis-polyprenyl diphosphate synthase: DHDDS (119938117); dehydrodolichyl diphosphate syntase complex subunit NUS1: NUS1 (119942003).
* trans,trans-Farnesyl diphosphate <=> all-trans-Decaprenyl diphosphate. trans,trans-Farnesyl diphosphate + 7 Isopentenyl diphosphate <=> all-trans-Decaprenyl diphosphate + 7 Diphosphate (R09249, EC 2.5.1.91). Catalysed by decaprenyl-diphosphate synthase subunit 1: PDSS1 (119936310); decaprenyl-diphosphate synthase subunit 2: PDSS2 (119940683).
* trans,trans-Farnesyl diphosphate <=> S-Farnesyl protein. trans,trans-Farnesyl diphosphate + Protein-cysteine <=> S-Farnesyl protein + Diphosphate (R09844, EC 2.5.1.58). Catalysed by protein farnesyltransferase subunit beta: FNTB (119944488); protein farnesyltransferase/geranylgeranyltransferase type-1 subunit alpha: FNTA (119928305).
* S-Farnesyl protein <=> Protein C-terminal S-farnesyl-L-cysteine. S-Farnesyl protein + H2O <=> Protein C-terminal S-farnesyl-L-cysteine + Peptide (R09845, EC 3.4.24.84). Catalysed by STE24 endopeptidase: ZMPSTE24 (119938235); intramembrane prenyl-peptidase: RCE1 (119943571).
* Protein C-terminal S-farnesyl-L-cysteine <=> Protein C-terminal S-farnesyl-L-cysteine methyl ester. S-Adenosyl-L-methionine + Protein C-terminal S-farnesyl-L-cysteine <=> S-Adenosyl-L-homocysteine + Protein C-terminal S-farnesyl-L-cysteine methyl ester (R04496, EC 2.1.1.100). Catalysed by protein-S-isoprenylcysteine O-methyltransferase: ICMT (119928422).
* Farnesylcysteine <=> 2-trans,6-trans-Farnesal. Farnesylcysteine + Oxygen + H2O <=> 2-trans,6-trans-Farnesal + L-Cysteine + Hydrogen peroxide (R09562, EC 1.8.3.5, 1.8.3.6). Catalysed by prenylcysteine oxidase / farnesylcysteine lyase: PCYOX1 (119928890).
* Lanosterol <=> 4,4-Dimethyl-5alpha-cholesta-8,14,24-trien-3beta-ol. Lanosterol + 6 Reduced ferredoxin + 6 H+ + 3 Oxygen <=> 4,4-Dimethyl-5alpha-cholesta-8,14,24-trien-3beta-ol + Formate + 6 Oxidized ferredoxin + 4 H2O (R12323, EC 1.14.15.36). Catalysed by sterol 14alpha-demethylase: 119946330.
* Zymosterol <=> 5alpha-Cholest-8-en-3beta-ol. Zymosterol + NADPH + H+ <=> 5alpha-Cholest-8-en-3beta-ol + NADP+ (R07498, EC 1.3.1.72). Catalysed by Delta24-sterol reductase: DHCR24.
* Acyl-carrier protein + Malonyl-CoA <=> Malonyl-[acyl-carrier protein]. Malonyl-CoA + Acyl-carrier protein <=> CoA + Malonyl-[acyl-carrier protein] (R01626, EC 2.3.1.39). Catalysed by [acyl-carrier-protein] S-malonyltransferase: MCAT (119936642).
* Acetyl-CoA + Oxaloacetate <=> Citrate. ATP + Citrate + CoA <=> ADP + Orthophosphate + Acetyl-CoA + Oxaloacetate (R00352, EC 2.3.3.8). Catalysed by ATP citrate (pro-S)-lyase: ACLY (119934121).
* Acetyl-CoA <=> Malonyl-CoA. ATP + Acetyl-CoA + HCO3- <=> ADP + Orthophosphate + Malonyl-CoA (R00742, EC 6.4.1.2). Catalysed by acetyl-CoA carboxylase / biotin carboxylase 2: ACACB (119941953); acetyl-CoA carboxylase / biotin carboxylase 1: ACACA (119939105).
* Acetaldehyde <=> Acetate. Acetaldehyde + NAD+ + H2O <=> Acetate + NADH + H+ (R00710, EC 1.2.1.3). Catalysed by aldehyde dehydrogenase (NAD+): ALDH16A1 (119933241), ALDH3A2 (119939238), 119942005, 119942323, ALDH1B1 (119948081); aldehyde dehydrogenase family 9 member A1: ALDH9A1 (119938311); aldehyde dehydrogenase family 7 member A1: ALDH7A1 (119947963).
* Acetate <=> Acetyl-CoA. ATP + Acetate + CoA <=> AMP + Diphosphate + Acetyl-CoA (R00235, EC 6.2.1.1). Catalysed by acetyl-CoA synthetase: ACSS1 (119932063), ACSS2 (119937711).
* Propanoyl-CoA + Acetyl-CoA <=> 2-Methylacetoacetyl-CoA. Propanoyl-CoA + Acetyl-CoA <=> CoA + 2-Methylacetoacetyl-CoA (R00927, EC 2.3.1.16). Catalysed by acetyl-CoA acyltransferase 2: ACAA2; acetyl-CoA acyltransferase: HADHB; acetyl-CoA acyltransferase 1: ACAA1.
* cis-beta-D-Glucosyl-2-hydroxycinnamate <=> cis-2-Hydroxycinnamate. cis-beta-D-Glucosyl-2-hydroxycinnamate + H2O <=> cis-2-Hydroxycinnamate + D-Glucose (R04998, EC 3.2.1.21). Catalysed by beta-glucosidase: 119933013.
* Acetaldehyde <=> Acetate. Acetaldehyde + NADP+ + H2O <=> Acetate + NADPH + H+ (R00711, EC 1.2.1.5). Catalysed by aldehyde dehydrogenase (NAD(P)+): ALDH3A1 (119939209), ALDH3B1 (119943588).
* Very-long-chain acyl-CoA + Malonyl-CoA <=> Very-long-chain 3-oxoacyl-CoA. Very-long-chain acyl-CoA + Malonyl-CoA <=> Very-long-chain 3-oxoacyl-CoA + CO2 + CoA (R10825, EC 2.3.1.199). Catalysed by elongation of very long chain fatty acids protein 6: ELOVL6 (119935790); elongation of very long chain fatty acids protein 2: ELOVL2 (119949645); elongation of very long chain fatty acids protein 5: ELOVL5 (119937526); elongation of very long chain fatty acids protein 1: ELOVL1 (119945178); elongation of very long chain fatty acids protein 3: ELOVL3 (119938327); elongation of very long chain fatty acids protein 4: ELOVL4 (119940960); elongation of very long chain fatty acids protein 7: ELOVL7 (119944724).
* Malonyl-CoA <=> Dodecanoyl-[acyl-carrier protein]. Malonyl-CoA + Acetyl-CoA <=> Dodecanoyl-[acyl-carrier protein] (R11671). Catalysed by [acyl-carrier-protein] S-malonyltransferase: MCAT.
* 4-Hydroxybenzoate + all-trans-Nonaprenyl diphosphate <=> 3-Nonaprenyl-4-hydroxybenzoate. all-trans-Nonaprenyl diphosphate + 4-Hydroxybenzoate <=> Diphosphate + 3-Nonaprenyl-4-hydroxybenzoate (R07273, EC 2.5.1.39). Catalysed by 4-hydroxybenzoate polyprenyltransferase: COQ2.
* (9Z,12Z,15Z)-Octadecatrienoic acid <=> Stearidonic acid. (9Z,12Z,15Z)-Octadecatrienoic acid + Reduced acceptor + Oxygen <=> Stearidonic acid + Acceptor + 2 H2O (R07861, EC 1.14.19.-). Catalysed by acyl-CoA 6-desaturase (Delta-6 desaturase): FADS2 (119943637).
* L-Aspartate <=> Oxaloacetate. L-Aspartate + 2-Oxoglutarate <=> Oxaloacetate + L-Glutamate (R00355, EC 2.6.1.1). Catalysed by aspartate aminotransferase, cytoplasmic: GOT1, GOT1L1; aspartate aminotransferase, mitochondrial: GOT2.
